One subsystem of EMBL GEMs Helicobacter cinaedi CCUG 18818 ATCC BAA 847, a genome-scale metabolic model of Helicobacter cinaedi CCUG 18818 ATCC BAA 847: 6 reactions.
The model file names no subsystems; reactions are grouped by the subsystem or pathway that their identifiers have in BiGG, VMH, KEGG or MetaCyc, so a group may be only a fragment of its pathway.

1. Benzoylsuccinyl-CoA thiolase
   CoA + 4 H+ + O-Succinylbenzoyl-CoA ⇌ Succinyl-CoA + Benzoyl-CoA  (cytosol)

2. Benzyl alcohol dehydrogenase, EC 1.1.1.90
   NAD+ + Benzyl alcohol ⇌ H+ + NADH + Benzaldehyde  (cytosol)

3. Benzaldehyde dehydrogenase, EC 1.2.1.29
   H2O + NAD+ + Benzaldehyde → 2 H+ + NADH + Benzoate  (cytosol)

4. Benzoate CoA ligase, EC 6.2.1.25
   ATP + CoA + 4 H+ + Benzoate → AMP + Diphosphate + Benzoyl-CoA  (cytosol)

5. P-cresol transport vis diffusion (extra-organism to periplasm)
   P-Cresol [periplasm] ⇌ P-Cresol [extracellular space]

6. P-cresol methylhydroxylase (membrane bound, enzyme)
   H2O + P-Cresol + 2 Periplasmic cytochromes c type oxidized → 2 H+ + 4-Hydroxy-benzyl alcohol + 2 Periplasmic cytochromes c type - reduced  (periplasm)

Subsystem: Aromatic Compound degradation